One subsystem of Enterococcus faecalis ATCC 29212 (maitevs/proyecto_redes), a genome-scale metabolic model of Enterococcus faecalis ATCC 29212: 15 reactions and 2 genes.
The model file names no subsystems; reactions are grouped by the subsystem or pathway that their identifiers have in BiGG, VMH, KEGG or MetaCyc, so a group may be only a fragment of its pathway.

reaction | equation | compartment | EC | gene rule | PMID
Hydrolysis of L-alanyl-L-aspartate | L-alanyl-L-aspartate + H2O <=> L-alanine + L-aspartate | cytosol | - | BQ6123_RS10005 or BQ6123_RS05190 | -
Hydrolysis of L-alanyl-L-glutamine | L-alanyl-L-glutamine + H2O <=> L-alanine + L-glutamine | cytosol | - | BQ6123_RS10005 or BQ6123_RS05190 | -
Hydrolysis of L-alanyl-L-glutamate | L-alanyl-L-glutamate + H2O <=> L-alanine + L-glutamate | cytosol | - | BQ6123_RS10005 or BQ6123_RS05190 | -
Hydrolysis of L-alanylglycine | L-alanylglycine + H2O <=> L-alanine + Glycine | cytosol | - | BQ6123_RS10005 or BQ6123_RS05190 | -
Hydrolysis of L-alanyl-L-histidine | L-alanyl-L-histidine + H2O <=> L-alanine + L-histidine | cytosol | - | BQ6123_RS10005 or BQ6123_RS05190 | -
Hydrolysis of L-alanyl-L-leucine | L-alanyl-L-leucine + H2O <=> L-alanine + L-leucine | cytosol | - | BQ6123_RS10005 or BQ6123_RS05190 | -
Hydrolysis of L-alanyl-L-threonine | L-alanyl-L-threonine + H2O <=> L-alanine + L-threonine | cytosol | - | BQ6123_RS10005 or BQ6123_RS05190 | -
Hydrolysis of L-methionyl-L-alanine | H2O + L-methionyl-L-alanine <=> L-alanine + L-methionine | cytosol | - | BQ6123_RS10005 or BQ6123_RS05190 | -
Hydrolysis of Glycyl-L-methionine | Glycyl-L-methionine + H2O <=> Glycine + L-methionine | cytosol | - | BQ6123_RS10005 or BQ6123_RS05190 | -
Hydrolysis of Glycyl-L-asparagine | Glycyl-L-asparagine + H2O <=> L-asparagine + Glycine | cytosol | - | BQ6123_RS10005 or BQ6123_RS05190 | -
Hydrolysis of Glycyl-L-aspartate | Glycyl-L-aspartate + H2O <=> L-aspartate + Glycine | cytosol | - | BQ6123_RS10005 or BQ6123_RS05190 | -
Hydrolysis of Glycyl-L-glutamine | Glycyl-L-glutamine + H2O <=> L-glutamine + Glycine | cytosol | - | BQ6123_RS10005 or BQ6123_RS05190 | -
Hydrolysis of Glycyl-L-glutamate | Glycyl-L-glutamate + H2O <=> L-glutamate + Glycine | cytosol | - | BQ6123_RS10005 or BQ6123_RS05190 | -
Hydrolysis of Glycyl-L-tyrosine | Glycyl-L-tyrosine + H2O <=> Glycine + L-tyrosine | cytosol | - | BQ6123_RS10005 or BQ6123_RS05190 | -
Gly-Cys aminopeptidase | Gly-Cys + H2O => L-cysteine + Glycine | cytosol | - | BQ6123_RS10005 or BQ6123_RS05190 | -

Genes: BQ6123_RS10005, BQ6123_RS05190

Subsystem: Peptide metabolism